One subsystem of AGORA2 Helicobacter pylori B38, a genome-scale metabolic model of Helicobacter pylori B38, version 2.01: 7 reactions and 10 genes.
Reactions are grouped by the subsystem they have in other AGORA2 strains.

- ATP + Coenzyme A + Propionate => ADP + hydrogenphosphate + Propanoyl-CoA in the cytoplasm. Acetate Coenzyme A Ligase (ADP-Forming) (EC 6.2.1.13), encoded by unknown gene and (WP_001175429.1 or HELPY_RS02020).
- hydrogenphosphate + Propanoyl-CoA => Coenzyme A + Propanoyl phosphate in the cytoplasm. Phosphate acetyltransferase (EC 2.3.1.8), encoded by WP_001161792.1 or HELPY_RS04305.
- (S)-methylmalonyl-CoA(5-) + Pyruvate <=> Oxaloacetate + Propanoyl-CoA in the cytoplasm. S 2 Methyl 3 oxopropanoyl CoA pyruvate carboxyltransferase, encoded by WP_001124573.1 or HELPY_RS01830.
- Malonyl-CoA + Pyruvate <=> Acetyl-CoA + Oxaloacetate in the cytoplasm. Malonyl CoA pyruvate carboxytransferase, encoded by WP_001124573.1 or HELPY_RS01830.
- ATP + proton + Isobutyrate, 2-Methylpropanoate <=> 2-Methylpropanoyl phosphate + ADP in the cytoplasm. ATP:branched-chain-fatty-acid 1-phosphotransferase, encoded by WP_000909646.1.
- Water + (S)-methylmalonyl-CoA(5-) <=> Methylmalonate + Coenzyme A + proton in the cytoplasm. (S)-Methylmalonyl-CoA hydrolase, encoded by HELPY_RS04230.
- Coenzyme A + 3-oxopropanoate + Nicotinamide adenine dinucleotide phosphate <=> proton + Malonyl-CoA + Nicotinamide adenine dinucleotide phosphate - reduced in the cytoplasm. 3-Oxopropanoate:NADP+ oxidoreductase (decarboxylating, CoA-acetylating), encoded by WP_000860908.1 or HELPY_RS05630.

Subsystem: Propanoate metabolism